Transport, extracellular in Staphylococcus aureus M0934 (part 1 of 2)
Subsystem of AGORA2 Staphylococcus aureus M0934, a genome-scale metabolic model of Staphylococcus aureus M0934, version 2.01. It holds 190 reactions and 147 genes.

1. 2-Oxobutanoate transport via proton symport, reversible
   2-Oxobutanoate [extracellular space] + H+ [extracellular space] <=> 2-Oxobutanoate [cytosol] + H+ [cytosol]

2. Acetaldehyde Reversible Transport
   Acetaldehyde [extracellular space] <=> Acetaldehyde [cytosol]

3. N-Acetyl-D-glucosamine transport via PEP:Pyr PTS, EC 2.7.1.69
   N-acetyl-D-glucosamine [extracellular space] + Phosphoenolpyruvate [cytosol] => N-acetyl-D-glucosamine 6-phosphate(2-) [cytosol] + Pyruvate [cytosol]
   Genes: unknown gene and U3O_RS14125 and (U3O_RS10630 or U3O_RS04435) and (U3O_RS04435 or U3O_RS10630)

4. N-acetylneuraminic acid uptake via ABC transporter
   N-acetylneuraminate [extracellular space] + ATP [cytosol] + H2O [cytosol] => N-acetylneuraminate [cytosol] + ADP [cytosol] + H+ [cytosol] + phosphate [cytosol]

5. R acetoin diffusion
   (R)-Acetoin [extracellular space] <=> (R)-Acetoin [cytosol]

6. acetate transporter
   Acetate [extracellular space] <=> Acetate [cytosol]

7. Adenosine Transport Cnt3
   Adenosine [extracellular space] + H+ [extracellular space] <=> Adenosine [cytosol] + H+ [cytosol]
   Genes: U3O_RS11835

8. 2-oxoglutarate reversible transport via symport
   2-Oxoglutarate [extracellular space] + H+ [extracellular space] <=> 2-Oxoglutarate [cytosol] + H+ [cytosol]
   Genes: U3O_RS09300

9. L-alanyl-L-aspartate transport via ABC system
   L-alanyl-L-aspartate [extracellular space] + ATP [cytosol] + H2O [cytosol] => ADP [cytosol] + L-alanyl-L-aspartate [cytosol] + H+ [cytosol] + phosphate [cytosol]
   Genes: (U3O_RS13685 or U3O_RS13665) or (U3O_RS13655 or U3O_RS13695) or (U3O_RS13680 or U3O_RS13660) or U3O_RS08185 or (U3O_RS13675 or U3O_RS13670 or U3O_RS10490)

10. L-alanyl-L-glutamine transport via ABC system
   L-alanyl-L-glutamine [extracellular space] + ATP [cytosol] + H2O [cytosol] => ADP [cytosol] + L-alanyl-L-glutamine [cytosol] + H+ [cytosol] + phosphate [cytosol]
   Genes: (U3O_RS13665 or U3O_RS13685) or (U3O_RS13695 or U3O_RS13655) or (U3O_RS13680 or U3O_RS13660) or U3O_RS08185 or (U3O_RS13675 or U3O_RS13670 or U3O_RS10490)

11. L-alanyl-L-glutamate transport via ABC system
   L-alanyl-L-glutamate [extracellular space] + ATP [cytosol] + H2O [cytosol] => ADP [cytosol] + L-alanyl-L-glutamate [cytosol] + H+ [cytosol] + phosphate [cytosol]
   Genes: (U3O_RS13685 or U3O_RS13665) or (U3O_RS13695 or U3O_RS13655) or (U3O_RS13680 or U3O_RS13660) or U3O_RS08185 or (U3O_RS13675 or U3O_RS10490 or U3O_RS13670)

12. L-alanylglycine transport via ABC system
   L-alanylglycine [extracellular space] + ATP [cytosol] + H2O [cytosol] => ADP [cytosol] + L-alanylglycine [cytosol] + H+ [cytosol] + phosphate [cytosol]
   Genes: (U3O_RS13685 or U3O_RS13665) or (U3O_RS13695 or U3O_RS13655) or (U3O_RS13680 or U3O_RS13660) or U3O_RS08185 or (U3O_RS13670 or U3O_RS10490 or U3O_RS13675)

13. L-alanyl-L-histidine transport via ABC system
   L-alanyl-L-histidine [extracellular space] + ATP [cytosol] + H2O [cytosol] => ADP [cytosol] + L-alanyl-L-histidine [cytosol] + H+ [cytosol] + phosphate [cytosol]
   Genes: (U3O_RS13685 or U3O_RS13665) or (U3O_RS13695 or U3O_RS13655) or (U3O_RS13660 or U3O_RS13680) or U3O_RS08185 or (U3O_RS10490 or U3O_RS13670 or U3O_RS13675)

14. L-alanyl-L-leucine transport via ABC system
   L-alanyl-L-leucine [extracellular space] + ATP [cytosol] + H2O [cytosol] => ADP [cytosol] + L-alanyl-L-leucine [cytosol] + H+ [cytosol] + phosphate [cytosol]
   Genes: (U3O_RS13685 or U3O_RS13665) or (U3O_RS13655 or U3O_RS13695) or (U3O_RS13680 or U3O_RS13660) or U3O_RS08185 or (U3O_RS13670 or U3O_RS10490 or U3O_RS13675)

15. Transport of Alanine via Pat4
   L-alanine [extracellular space] <=> L-alanine [cytosol]
   Genes: 1158701.3.36.peg or 1158701.3.757.peg

16. L-alanyl-L-threonine transport via ABC system
   L-alanyl-L-threonine [extracellular space] + ATP [cytosol] + H2O [cytosol] => ADP [cytosol] + L-alanyl-L-threonine [cytosol] + H+ [cytosol] + phosphate [cytosol]
   Genes: (U3O_RS13685 or U3O_RS13665) or (U3O_RS13655 or U3O_RS13695) or (U3O_RS13680 or U3O_RS13660) or U3O_RS08185 or (U3O_RS10490 or U3O_RS13670 or U3O_RS13675)

17. L-alanine transport in via proton symport
   L-alanine [extracellular space] + H+ [extracellular space] => L-alanine [cytosol] + H+ [cytosol]
   Genes: U3O_RS16020

18. Alanine-Sodium Symporter
   L-alanine [extracellular space] + Sodium [extracellular space] => L-alanine [cytosol] + Sodium [cytosol]
   Genes: U3O_RS13780

19. arbutin transport via PEP:Pyr PTS
   Arbutin [extracellular space] + Phosphoenolpyruvate [cytosol] => Arbutin 6-phosphate [cytosol] + Pyruvate [cytosol]
   Genes: unknown gene and U3O_RS14125 and unknown genes

20. L-arabinose transport via ABC system, EC 3.6.3.17
   L-arabinose [extracellular space] + ATP [cytosol] + H2O [cytosol] => ADP [cytosol] + L-arabinose [cytosol] + H+ [cytosol] + phosphate [cytosol]
   Genes: U3O_RS10375

21. L-arginine transport via ABC system, EC 3.6.3.21
   L-arginine [extracellular space] + ATP [cytosol] + H2O [cytosol] => ADP [cytosol] + L-arginine [cytosol] + H+ [cytosol] + phosphate [cytosol]
   Genes: 1158701.3.191_30.peg

22. Y+Lat2 Utilized Transport
   L-arginine [extracellular space] + Ornithine [cytosol] <=> L-arginine [cytosol] + Ornithine [extracellular space]
   Genes: 1158701.3.1087.peg or 1158701.3.2109.peg or 1158701.3.950.peg

23. arsenobetaine transport in via ABC system
   Arsenobetaine [extracellular space] + ATP [cytosol] + H2O [cytosol] => ADP [cytosol] + Arsenobetaine [cytosol] + H+ [cytosol] + phosphate [cytosol]
   Genes: unknown gene and U3O_RS12815 and unknown gene

24. arsenobetaine transport in via proton symport
   Arsenobetaine [extracellular space] + H+ [extracellular space] <=> Arsenobetaine [cytosol] + H+ [cytosol]
   Genes: U3O_RS15985 or U3O_RS06825

25. arsenite transport via diffusion
   arsenite [extracellular space] <=> arsenite [cytosol]
   Genes: U3O_RS04660

26. Arsenate transport via permease
   arsenate [extracellular space] <=> arsenate [cytosol]
   Genes: U3O_RS04660

27. L-aspartate reversible transport via proton symport
   L-aspartate [extracellular space] + H+ [extracellular space] <=> L-aspartate [cytosol] + H+ [cytosol]
   Genes: U3O_RS07775

28. Biotin transport via ABC system
   ATP [cytosol] + Biotin [extracellular space] + H2O [cytosol] => ADP [cytosol] + Biotin [cytosol] + H+ [cytosol] + phosphate [cytosol]

29. Benzamide transport via proton symport
   Benzamide [extracellular space] + H+ [extracellular space] <=> Benzamide [cytosol] + H+ [cytosol]

30. beta-glucuronidase reaction product export Benzoate
   benzoate [cytosol] => benzoate [extracellular space]

31. Calcium transport via proton antiport, irreversible
   calcium(2+) [extracellular space] + H+ [cytosol] => calcium(2+) [cytosol] + H+ [extracellular space]

32. cadmium transport out via ABC system, EC 3.6.3.3, 3.6.3.46
   ATP [cytosol] + Cadmium [cytosol] + H2O [cytosol] => ADP [cytosol] + Cadmium [extracellular space] + H+ [cytosol] + phosphate [cytosol]
   Genes: U3O_RS08625

33. L-cysteinylglycine transport via ABC system
   ATP [cytosol] + L-cysteinylglycine [extracellular space] + H2O [cytosol] => ADP [cytosol] + L-cysteinylglycine [cytosol] + H+ [cytosol] + phosphate [cytosol]
   Genes: (U3O_RS13685 or U3O_RS13665) or (U3O_RS13695 or U3O_RS13655) or (U3O_RS13680 or U3O_RS13660) or U3O_RS08185 or (U3O_RS13670 or U3O_RS10490 or U3O_RS13675)

34. choline transport via ABC system
   ATP [cytosol] + Choline [extracellular space] + H2O [cytosol] => ADP [cytosol] + Choline [cytosol] + H+ [cytosol] + phosphate [cytosol]
   Genes: (U3O_RS08080 and U3O_RS08095 and U3O_RS08085 and U3O_RS08090) or U3O_RS12820

35. choline transport via proton symport, reversible
   Choline [extracellular space] + H+ [extracellular space] <=> Choline [cytosol] + H+ [cytosol]
   Genes: U3O_RS08905

36. Choline ABC transport
   ATP [cytosol] + Choline sulfate [extracellular space] + H2O [cytosol] => ADP [cytosol] + Choline sulfate [cytosol] + H+ [cytosol] + phosphate [cytosol]
   Genes: U3O_RS08095 and U3O_RS08080 and U3O_RS08085 and U3O_RS08090

37. CO2 Transporter via Diffusion
   CO2 [extracellular space] <=> CO2 [cytosol]

38. cobalt transport in/out via permease (no H+)
   Co2+ [cytosol] <=> Co2+ [extracellular space]
   Genes: U3O_RS07595 or U3O_RS07745

39. L-carnitine transport via ABC system
   ATP [cytosol] + L-Carnitine [extracellular space] + H2O [cytosol] => ADP [cytosol] + L-Carnitine [cytosol] + H+ [cytosol] + phosphate [cytosol]
   Genes: U3O_RS08095 and U3O_RS08080 and U3O_RS08090 and U3O_RS08085

40. Crotono-betaine ABC transport
   ATP [cytosol] + crotonobetaine [extracellular space] + H2O [cytosol] => ADP [cytosol] + crotonobetaine [cytosol] + H+ [cytosol] + phosphate [cytosol]
   Genes: unknown gene and U3O_RS12815 and unknown gene

41. L-cysteine transport via ABC system, EC 3.6.3.21
   ATP [cytosol] + L-cysteine [extracellular space] + H2O [cytosol] => ADP [cytosol] + L-cysteine [cytosol] + H+ [cytosol] + phosphate [cytosol]
   Genes: U3O_RS07925

42. cytidine transport in via proton symport
   Cytidine [extracellular space] + H+ [extracellular space] => Cytidine [cytosol] + H+ [cytosol]
   Genes: U3O_RS11835

43. Cytidine Transport in via Sodium Symport
   Cytidine [extracellular space] + Sodium [extracellular space] => Cytidine [cytosol] + Sodium [cytosol]
   Genes: U3O_RS10855

44. diacetyl transport out via proton antiport
   Diacetyl [cytosol] + H+ [extracellular space] => Diacetyl [extracellular space] + H+ [cytosol]

45. deoxyadenosine transport in via proton symport reversible
   2-deoxyadenosine [extracellular space] + H+ [extracellular space] <=> 2-deoxyadenosine [cytosol] + H+ [cytosol]
   Genes: unknown gene and U3O_RS11835

46. D-Alanine Transport via Proton Symport
   D-alanine [extracellular space] + H+ [extracellular space] <=> D-alanine [cytosol] + H+ [cytosol]
   Genes: (U3O_RS08045 or U3O_RS04290) or U3O_RS16020 or (unknown gene and (U3O_RS04290 or U3O_RS08045))

47. deoxycytidine transport in via proton symport reversible
   Deoxycytidine [extracellular space] + H+ [extracellular space] <=> Deoxycytidine [cytosol] + H+ [cytosol]
   Genes: U3O_RS11835

48. Gemcitabine (2,2-difluorodeoxycytidine) Purine nucleoside ABC transporter
   ATP [cytosol] + Gemcitabine [extracellular space] + H2O [cytosol] => ADP [cytosol] + Gemcitabine [cytosol] + H+ [cytosol] + phosphate [cytosol]

49. 2,2-Difluorodeoxyuridine export
   2,2-Difluorodeoxyuridine [cytosol] => 2,2-Difluorodeoxyuridine [extracellular space]

50. deoxyguanosine transport in via proton symport
   Deoxyguanosine [extracellular space] + H+ [extracellular space] => Deoxyguanosine [cytosol] + H+ [cytosol]
   Genes: U3O_RS11835

51. deoxyinosine transport in via proton symport
   Deoxyinosine [extracellular space] + H+ [extracellular space] => Deoxyinosine [cytosol] + H+ [cytosol]
   Genes: U3O_RS11835

52. Deoxyribose transport via ABC system
   ATP [cytosol] + 2-deoxy-D-ribose [extracellular space] + H2O [cytosol] => ADP [cytosol] + 2-deoxy-D-ribose [cytosol] + H+ [cytosol] + phosphate [cytosol]
   Genes: U3O_RS10650 and unknown genes

53. d_Serine transport via proton symport
   H+ [extracellular space] + D-serine [extracellular space] <=> H+ [cytosol] + D-serine [cytosol]
   Genes: U3O_RS08045 or U3O_RS04290

54. deoxyuridine transport in via proton symport
   Deoxyuridine [extracellular space] + H+ [extracellular space] => Deoxyuridine [cytosol] + H+ [cytosol]
   Genes: U3O_RS11835

55. D-Lactate Transport via Proton Symport
   H+ [extracellular space] + D-lactate [extracellular space] <=> H+ [cytosol] + D-lactate [cytosol]

56. ethanol reversible transport via proton symport
   Ethanol [extracellular space] + H+ [extracellular space] <=> Ethanol [cytosol] + H+ [cytosol]

57. Fucose 1-phosphate transport via phosphate antiport
   L-Fucose 1-phosphate [extracellular space] + 2 phosphate [cytosol] <=> L-Fucose 1-phosphate [cytosol] + 2 phosphate [extracellular space]
   Genes: U3O_RS10415

58. iron (II) transport via ABC system
   ATP [cytosol] + Fe2+ [extracellular space] + H2O [cytosol] => ADP [cytosol] + Fe2+ [cytosol] + H+ [cytosol] + phosphate [cytosol]
   Genes: U3O_RS08750 or U3O_RS08590

59. iron (III) transport via ABC system, EC 3.6.3.30
   ATP [cytosol] + Fe3+ [extracellular space] + H2O [cytosol] => ADP [cytosol] + Fe3+ [cytosol] + H+ [cytosol] + phosphate [cytosol]

60. iron III transport
   Fe3+ [extracellular space] => Fe3+ [cytosol]
   Genes: U3O_RS11000 and U3O_RS11005

61. Ferrichrome transport via ABC module
   ATP [cytosol] + Ferrichrome [extracellular space] + H2O [cytosol] => ADP [cytosol] + Ferrichrome [cytosol] + H+ [cytosol] + phosphate [cytosol]
   Genes: (U3O_RS12885 and (U3O_RS12875 or U3O_RS12870) and U3O_RS12880) or unknown genes and U3O_RS12455 and unknown gene) or (U3O_RS06780 and U3O_RS06775) or (U3O_RS06785 or U3O_RS13900 or U3O_RS09890)

62. iron (III) dicitrate transport via ABC system
   ATP [cytosol] + 2 Citrate [extracellular space] + Fe3+ [extracellular space] + H2O [cytosol] => ADP [cytosol] + 2 Citrate [cytosol] + Fe3+ [cytosol] + H+ [cytosol] + phosphate [cytosol]
   Genes: U3O_RS12275

63. Folate Transport by ABCa11
   ATP [cytosol] + Folate [cytosol] + H2O [cytosol] => ADP [cytosol] + Folate [extracellular space] + H+ [cytosol] + phosphate [cytosol]
   Genes: 1158701.3.541_27.peg or 1158701.3.542_27.peg

64. formate transport in via proton symport
   Formate [extracellular space] + H+ [extracellular space] <=> Formate [cytosol] + H+ [cytosol]
   Genes: U3O_RS07870 or U3O_RS10820

65. D-fructose transport via PEP:Pyr PTS
   D-Fructose [extracellular space] + Phosphoenolpyruvate [cytosol] => D-Fructose 1-phosphate [cytosol] + Pyruvate [cytosol]
   Genes: U3O_RS12710 and U3O_RS14125 and U3O_RS12710 and unknown gene and U3O_RS12710

66. Glucose-6-phosphate transport via phosphate antiport
   D-Glucose 6-phosphate [extracellular space] + 2 phosphate [cytosol] => D-Glucose 6-phosphate [cytosol] + 2 phosphate [extracellular space]
   Genes: U3O_RS10415

67. Galactitol transport via PEP:Pyr PTS
   galactitol [extracellular space] + Phosphoenolpyruvate [cytosol] => Galactitol 1-phosphate [cytosol] + Pyruvate [cytosol]
   Genes: U3O_RS10535 and unknown gene and U3O_RS10530 and U3O_RS14125 and U3O_RS10540

68. D-galactose transport via ABC system, EC 3.6.3.17
   ATP [cytosol] + D-Galactose [extracellular space] + H2O [cytosol] => ADP [cytosol] + D-Galactose [cytosol] + H+ [cytosol] + phosphate [cytosol]

69. D-glucosamine transport via PEP:Pyr PTS
   D-Glucosamine [extracellular space] + Phosphoenolpyruvate [cytosol] => D-Glucosamine 6-phosphate [cytosol] + Pyruvate [cytosol]
   Genes: U3O_RS14125 and unknown gene

70. gbbtn[c] ABC transport
   ATP [cytosol] + gamma-butyrobetaine [extracellular space] + H2O [cytosol] => ADP [cytosol] + gamma-butyrobetaine [cytosol] + H+ [cytosol] + phosphate [cytosol]
   Genes: U3O_RS12815 and unknown genes

71. D-gluconate transport via proton symport, reversible
   D-gluconate [extracellular space] + H+ [extracellular space] <=> D-gluconate [cytosol] + H+ [cytosol]
   Genes: U3O_RS08360

72. D-glucose transport via ABC system, EC 3.6.3.17
   ATP [cytosol] + D-glucose [extracellular space] + H2O [cytosol] => ADP [cytosol] + D-glucose [cytosol] + H+ [cytosol] + phosphate [cytosol]
   Genes: U3O_RS10375

73. D-glucose transport via PEP:Pyr PTS
   D-glucose [extracellular space] + Phosphoenolpyruvate [cytosol] => D-Glucose 6-phosphate [cytosol] + Pyruvate [cytosol]
   Genes: ((U3O_RS08530 or U3O_RS10255) and (U3O_RS16340 or U3O_RS10255 or U3O_RS08530) and (U3O_RS10255 or U3O_RS08530)) or (U3O_RS14125 and (U3O_RS08530 or U3O_RS16340 or U3O_RS10255) and (U3O_RS10255 or U3O_RS08530) and unknown gene and (U3O_RS08530 or U3O_RS10255)) or (U3O_RS10515 and U3O_RS10515)

74. L-glutamine transport via ABC system, EC 3.6.3.21
   ATP [cytosol] + L-glutamine [extracellular space] + H2O [cytosol] => ADP [cytosol] + L-glutamine [cytosol] + H+ [cytosol] + phosphate [cytosol]
   Genes: 1158701.3.190_24.peg

75. L-glutamate transport via ABC system, EC 3.6.3.21
   ATP [cytosol] + L-glutamate [extracellular space] + H2O [cytosol] => ADP [cytosol] + L-glutamate [cytosol] + H+ [cytosol] + phosphate [cytosol]
   Genes: U3O_RS05105

76. L-glutamate transport via proton symport, reversible
   L-glutamate [extracellular space] + H+ [extracellular space] <=> L-glutamate [cytosol] + H+ [cytosol]
   Genes: U3O_RS07775

77. Glycyl-L-asparagine transport via ABC system
   ATP [cytosol] + Glycyl-L-asparagine [extracellular space] + H2O [cytosol] => ADP [cytosol] + Glycyl-L-asparagine [cytosol] + H+ [cytosol] + phosphate [cytosol]
   Genes: (U3O_RS13665 or U3O_RS13685) or (U3O_RS13655 or U3O_RS13695) or (U3O_RS13680 or U3O_RS13660) or U3O_RS08185 or (U3O_RS10490 or U3O_RS13670 or U3O_RS13675)

78. Glycyl-L-aspartate transport via ABC system
   ATP [cytosol] + Glycyl-L-aspartate [extracellular space] + H2O [cytosol] => ADP [cytosol] + Glycyl-L-aspartate [cytosol] + H+ [cytosol] + phosphate [cytosol]
   Genes: (U3O_RS13685 or U3O_RS13665) or (U3O_RS13655 or U3O_RS13695) or (U3O_RS13660 or U3O_RS13680) or U3O_RS08185 or (U3O_RS13670 or U3O_RS10490 or U3O_RS13675)

79. Glycine betaine transport via ABC system
   ATP [cytosol] + glycine betaine [extracellular space] + H2O [cytosol] => ADP [cytosol] + glycine betaine [cytosol] + H+ [cytosol] + phosphate [cytosol]
   Genes: (unknown gene and U3O_RS12815 and unknown gene) or U3O_RS12815

80. Glycine betaine transport via proton symport, reversible
   glycine betaine [extracellular space] + H+ [extracellular space] <=> glycine betaine [cytosol] + H+ [cytosol]
   Genes: U3O_RS15985 or U3O_RS06825

81. glycerol-3-phosphate transport in via proton symport irreversible
   Glycerol 3-phosphate [extracellular space] + H+ [extracellular space] => Glycerol 3-phosphate [cytosol] + H+ [cytosol]
   Genes: U3O_RS10970

82. Gly-Cys ABC transporter
   ATP [cytosol] + Gly-Cys [extracellular space] + H2O [cytosol] => ADP [cytosol] + Gly-Cys [cytosol] + H+ [cytosol] + phosphate [cytosol]
   Genes: (U3O_RS13665 or U3O_RS13685) or (U3O_RS13655 or U3O_RS13695) or (U3O_RS13680 or U3O_RS13660) or U3O_RS08185 or (U3O_RS10490 or U3O_RS13670 or U3O_RS13675)

83. Glycerol Transport via Channel
   Glycerol [cytosol] <=> Glycerol [extracellular space]
   Genes: U3O_RS15730

84. Glycyl-L-glutamine transport via ABC system
   ATP [cytosol] + Glycyl-L-glutamine [extracellular space] + H2O [cytosol] => ADP [cytosol] + Glycyl-L-glutamine [cytosol] + H+ [cytosol] + phosphate [cytosol]
   Genes: (U3O_RS13685 or U3O_RS13665) or (U3O_RS13695 or U3O_RS13655) or (U3O_RS13660 or U3O_RS13680) or U3O_RS08185 or (U3O_RS13675 or U3O_RS10490 or U3O_RS13670)

85. Glycyl-L-glutamate transport via ABC system
   ATP [cytosol] + Glycyl-L-glutamate [extracellular space] + H2O [cytosol] => ADP [cytosol] + Glycyl-L-glutamate [cytosol] + H+ [cytosol] + phosphate [cytosol]
   Genes: (U3O_RS13665 or U3O_RS13685) or (U3O_RS13695 or U3O_RS13655) or (U3O_RS13660 or U3O_RS13680) or U3O_RS08185 or (U3O_RS10490 or U3O_RS13670 or U3O_RS13675)

86. Transport of Glycylleucine by the Apical Pept1 Amino Acid Transporters
   Glycylleucine [extracellular space] + H+ [extracellular space] => Glycylleucine [cytosol] + H+ [cytosol]
   Genes: (U3O_RS13665 or U3O_RS13685) or (U3O_RS13655 or U3O_RS13695) or (U3O_RS13660 or U3O_RS13680) or U3O_RS08185 or (U3O_RS13670 or U3O_RS10490 or U3O_RS13675)

87. Glycyl-L-methionine transport via ABC system
   ATP [cytosol] + Glycyl-L-methionine [extracellular space] + H2O [cytosol] => ADP [cytosol] + Glycyl-L-methionine [cytosol] + H+ [cytosol] + phosphate [cytosol]
   Genes: (U3O_RS13665 or U3O_RS13685) or (U3O_RS13695 or U3O_RS13655) or (U3O_RS13660 or U3O_RS13680) or U3O_RS08185 or (U3O_RS13675 or U3O_RS13670 or U3O_RS10490)

88. Glycyl-L-phenylalanine transport via ABC system
   ATP [cytosol] + Glycylphenylalanine [extracellular space] + H2O [cytosol] => ADP [cytosol] + Glycylphenylalanine [cytosol] + H+ [cytosol] + phosphate [cytosol]
   Genes: (U3O_RS13665 or U3O_RS13685) or (U3O_RS13655 or U3O_RS13695) or (U3O_RS13660 or U3O_RS13680) or U3O_RS08185 or (U3O_RS13675 or U3O_RS10490 or U3O_RS13670)